Pathway: Metabolic pathways - Kytococcus sedentarius (part 6 of 6)
KEGG pathway kse01100
Organism: Kytococcus sedentarius (Prokaryotes > Bacteria > Actinomycetota > Kytococcus)
Genes are placed on KEGG's reference pathway by orthology. The organism may not use every step.
Only part of this genome's gene assignments is listed here.

Other genes on the map
Ksed_16200: Rieske Fe-S protein [K03890; EC 7.1.1.8]
Ksed_16210: cytochrome b subunit of the bc complex [K03891; EC 7.1.1.8]
Ksed_09230: cell division protein FtsI/penicillin-binding protein 2 [K05515; EC 3.4.16.4]
Ksed_24810: D-alanyl-D-alanine carboxypeptidase (penicillin-binding protein 4) [K07259; EC 3.4.16.4, 3.4.21.-]
Ksed_17500: D-alanyl-D-alanine carboxypeptidase [K07260; EC 3.4.17.14]
Ksed_23250: NADPH-dependent stearoyl-CoA 9-desaturase [K22769; EC 1.14.19.-]
Ksed_23260: stearoyl-CoA 9-desaturase NADPH oxidoreductase [K22770]
Ksed_16230: hypothetical protein [K27109; EC 7.1.1.9]

Modules complete in this genome
Cysteine biosynthesis, serine => cysteine (M00021)
C10-C20 isoprenoid biosynthesis, bacteria (M00364)
C10-C20 isoprenoid biosynthesis, archaea (M00365)
Histidine biosynthesis, PRPP => histidine (M00026)
De novo purine biosynthesis, PRPP + glutamine => IMP (M00048)
Adenine ribonucleotide biosynthesis, IMP => ADP,ATP (M00049)
Guanine ribonucleotide biosynthesis, IMP => GDP,GTP (M00050)
Pyrimidine ribonucleotide biosynthesis, UMP => UDP/UTP,CDP/CTP (M00052)
Ectoine biosynthesis, aspartate => ectoine (M00033)
Deoxyribonucleotide biosynthesis, ADP/GDP/CDP/UDP => dATP/dGTP/dCTP/dUTP (M00053)
beta-Oxidation, acyl-CoA synthesis (M00086)
C1-unit interconversion, prokaryotes (M00140)
Histidine degradation, histidine => N-formiminoglutamate => glutamate (M00045)
Citrate cycle, first carbon oxidation, oxaloacetate => 2-oxoglutarate (M00010)
Citrate cycle, second carbon oxidation, 2-oxoglutarate => oxaloacetate (M00011)
Glycolysis, core module involving three-carbon compounds (M00002)
Pentose phosphate pathway (Pentose phosphate cycle) (M00004)
PRPP biosynthesis, ribose-5P => PRPP (M00005)
Pentose phosphate pathway, oxidative phase, glucose-6P => ribulose-5P (M00006)
Glycolysis (Embden-Meyerhof pathway), glucose => pyruvate (M00001)
NAD biosynthesis, aspartate => quinolinate => NAD (M00115)
Pentose phosphate pathway, non-oxidative phase, fructose-6P => ribose-5P (M00007)
Citrate cycle (TCA cycle, Krebs cycle) (M00009)
Threonine biosynthesis, aspartate => homoserine => threonine (M00018)
Coenzyme A biosynthesis, pantothenate => CoA (M00120)
C5 isoprenoid biosynthesis, non-mevalonate pathway (M00096)
Propanoyl-CoA metabolism, propanoyl-CoA => succinyl-CoA (M00741)
Cytochrome bc1 complex respiratory unit (M00151)
Cytochrome c oxidase, prokaryotes (M00155)
Glycine cleavage system (M00621)
F-type ATPase, prokaryotes and chloroplasts (M00157)
Phosphate acetyltransferase-acetate kinase pathway, acetyl-CoA => acetate (M00579)
Fatty acid biosynthesis, initiation (M00082)
Pyruvate oxidation, pyruvate => acetyl-CoA (M00307)
Arginine biosynthesis, ornithine => arginine (M00844)
Lipoic acid biosynthesis, plants and bacteria, octanoyl-ACP => dihydrolipoyl-E2/H (M00881)
Pyrimidine deoxyribonucleotide biosynthesis, UDP => dTTP (M00938)
UDP-L-FucNAc biosynthesis, UDP-GlcNAc => UDP-L-FucNAc (M00923)
Proline degradation, proline => glutamate (M00970)
Proline metabolism (M00972)
Heme biosynthesis, bacteria, glutamyl-tRNA => coproporphyrin III => heme (M00926)
UDP-GlcNAc biosynthesis, prokaryotes, Fru-6P => UDP-GlcNAc (M00909)
Pyridoxal phosphate biosynthesis, R5P + glyceraldehyde-3P + glutamine => pyridoxal-P (M00916)
Thiamine salvage pathway, HMP/HET => TMP (M00899)
UDP-MurNAc biosynthesis, Fru-6P => UDP-MurNAc (M00995)
GDP-Man biosynthesis, Fru-6P => GDP-Man (M01000)

Related pathways
Glycolysis / Gluconeogenesis; Citrate cycle (TCA cycle); Pentose phosphate pathway; Pentose and glucuronate interconversions; Fructose and mannose metabolism; Galactose metabolism; Ascorbate and aldarate metabolism; Fatty acid biosynthesis; Fatty acid degradation; Mycolic acid biosynthesis; Ubiquinone and other terpenoid-quinone biosynthesis; Oxidative phosphorylation; Arginine biosynthesis; Purine metabolism; Pyrimidine metabolism; Alanine, aspartate and glutamate metabolism; Glycine, serine and threonine metabolism; Monobactam biosynthesis; Cysteine and methionine metabolism; Valine, leucine and isoleucine degradation; Valine, leucine and isoleucine biosynthesis; Lysine biosynthesis; Lysine degradation; Arginine and proline metabolism; Histidine metabolism; Tyrosine metabolism; Phenylalanine metabolism; Benzoate degradation; Tryptophan metabolism; Phenylalanine, tyrosine and tryptophan biosynthesis; Novobiocin biosynthesis; beta-Alanine metabolism; Taurine and hypotaurine metabolism; Selenocompound metabolism; Cyanoamino acid metabolism; D-Amino acid metabolism; Glutathione metabolism; Starch and sucrose metabolism; Other types of O-glycan biosynthesis; Mannose type O-glycan biosynthesis; Amino sugar and nucleotide sugar metabolism; Streptomycin biosynthesis; Biosynthesis of various nucleotide sugars; O-Antigen repeat unit biosynthesis; Exopolysaccharide biosynthesis; Peptidoglycan biosynthesis; Teichoic acid biosynthesis; Glycerolipid metabolism; Inositol phosphate metabolism; Glycerophospholipid metabolism; alpha-Linolenic acid metabolism; Pyruvate metabolism; Chloroalkane and chloroalkene degradation; Naphthalene degradation; Glyoxylate and dicarboxylate metabolism; Propanoate metabolism; Styrene degradation; Butanoate metabolism; C5-Branched dibasic acid metabolism; One carbon pool by folate; Methane metabolism; Carbon fixation by Calvin cycle; Other carbon fixation pathways; Thiamine metabolism; Riboflavin metabolism; Vitamin B6 metabolism; Nicotinate and nicotinamide metabolism; Pantothenate and CoA biosynthesis; Biotin metabolism; Lipoic acid metabolism; Folate biosynthesis; Porphyrin metabolism; Terpenoid backbone biosynthesis; Carotenoid biosynthesis; Pinene, camphor and geraniol degradation; Nitrogen metabolism; Sulfur metabolism; Biosynthesis of unsaturated fatty acids
